glycerol degradation III in an organism or community that the file does not name
Subsystem of GCA_000018045.1 (dienerlab/2026_strain_course), a genome-scale metabolic model of an organism or community that the file does not name. It holds 6 reactions and 8 genes.

1. glycerol hydro-lyase (3-hydroxypropanal-forming) (rxn00768_c0), EC 4.2.1.30
   Glycerol => H2O + 3-Hydroxypropanal  (cytosol)
   Genes: CP000822_1_665 and CP000822_1_666
   KEGG R01047; MetaNetX MNXR100324

2. propane-1,3-diol:NAD+ 1-oxidoreductase (rxn02235_c0), EC 1.1.1.202
   NAD + 1,3-Propanediol <=> H+ + NADH + 3-Hydroxypropanal  (cytosol)
   Genes: CP000822_1_2578 or CP000822_1_284 or CP000822_1_3465 or CP000822_1_4187
   KEGG R03119; MetaNetX MNXR94691

3. Glycerol hydro-lyase (rxn00769_c0), EC 4.2.1.30
   Glycerol => H2O + Lactaldehyde  (cytosol)
   Genes: CP000822_1_665 and CP000822_1_666

4. Propane-1,3-diol:NAD+ 1-oxidoreductase (rxn01710_c0), EC 1.1.1.1
   H+ + NADH + Propanal <=> NAD + Optal  (cytosol)
   Genes: CP000822_1_1101 or CP000822_1_1211 or CP000822_1_2578 or CP000822_1_284 or CP000822_1_3465 or CP000822_1_4187
   KEGG R02377; MetaNetX MNXR95727

5. Glycerol hydro-lyase (rxn15106_c0), EC 4.2.1.30
   Glycerol => H2O + L-Lactaldehyde  (cytosol)
   Genes: CP000822_1_665 and CP000822_1_666

6. Glycerol hydro-lyase (rxn15107_c0), EC 4.2.1.30
   Glycerol => H2O + D-Lactaldehyde  (cytosol)
   Genes: CP000822_1_665 and CP000822_1_666

Genes: CP000822_1_665, CP000822_1_666, CP000822_1_1101, CP000822_1_1211, CP000822_1_2578, CP000822_1_284, CP000822_1_3465, CP000822_1_4187